Phenylalanine metabolism in Burkholderia rhizoxinica (strain DSM 19002 / CIP 109453 / HKI 454)
Subsystem of Path2Models BMID000000141140, a genome-scale metabolic model of Burkholderia rhizoxinica (strain DSM 19002 / CIP 109453 / HKI 454). It holds 20 reactions and 33 genes.
The model assigns no subsystems; reactions are grouped by the KEGG pathway of their KEGG reaction, so a group may be only a fragment of its pathway. Arrows are two-way because the pipeline did not curate directions.

- H2O + 2-Hydroxy-2,4-pentadienoate <=> 4-hydroxy-2-oxopentanoate in the intracellular. R02601 (EC 4.2.1.-, 4.2.1.80), encoded by RBRH_00200 or MetaCyc_GJIB_2119_MONOMER.
- pyruvate + acetaldehyde <=> 4-hydroxy-2-oxopentanoate in the intracellular. 4-hydroxy-2-oxopentanoate pyruvate-lyase (acetaldehyde-forming) (EC 4.1.3.39), encoded by RBRH_00203 or MetaCyc_GJIB_2116_MONOMER.
- 2-oxoglutarate + L-phenylalanine <=> keto-phenylpyruvate + L-glutamate in the intracellular. L-Phenylalanine:2-oxoglutarate aminotransferase (EC 2.6.1.1, 2.6.1.24, 2.6.1.42, 2.6.1.5, 2.6.1.57, 2.6.1.58, 2.6.1.60, 2.6.1.7, 2.6.1.9), encoded by RBRH_00490 or RBRH_02874 or RBRH_02292 or MetaCyc_GJIB_1311_MONOMER or MetaCyc_GJIB_3104_MONOMER or MetaCyc_GJIB_2172_MONOMER or MetaCyc_GJIB_2363_MONOMER or MetaCyc_GJIB_2982_MONOMER.
- H2O + D-phenylalanine zwitterion + an oxidized electron acceptor <=> NH4(+) + keto-phenylpyruvate + AH2 in the intracellular. D-phenylalanine:acceptor oxidoreductase (deaminating) (EC 1.4.99.1), encoded by RBRH_01733.
- H2O + NAD(+) + L-phenylalanine <=> H(+) + NADH(2-) + NH4(+) + keto-phenylpyruvate in the intracellular. L-phenylalanine:NAD+ oxidoreductase (deaminating) (EC 1.4.1.20, 1.4.1.9), encoded by RBRH_00490 or RBRH_02292 or RBRH_02874.
- H(+) + NADH(2-) + phenylacetaldehyde <=> 2-phenylethanol + NAD(+) in the intracellular. Phenylethylalcohol:NAD+ oxidoreductase (EC 1.1.1.1, 1.1.1.90), encoded by RBRH_02691 or MetaCyc_GJIB_259_MONOMER.
- H(+) + NADH(2-) + acetyl-CoA(4-) <=> CoA + acetaldehyde + NAD(+) in the intracellular. acetaldehyde:NAD+ oxidoreductase (CoA-acetylating) (EC 1.2.1.10), encoded by RBRH_00202 or MetaCyc_GJIB_2117_MONOMER.
- H(+) + NADH(2-) + 3-oxoadipyl-CoA(5-) <=> 3-hydroxyadipyl-CoA + NAD(+) in the intracellular. (S)-3-hydroxyacyl-CoA:NAD+ oxidoreductase (EC 1.1.1.157, 1.1.1.35), encoded by MetaCyc_GJIB_3449_MONOMER.
- H2O + 2,3-didehydroadipoyl-CoA <=> 3-hydroxyadipyl-CoA in the intracellular. (3S)-3-hydroxyacyl-CoA hydro-lyase (EC 4.2.1.17), encoded by RBRH_02234 or RBRH_02373.
- H2O + dioxygen + L-phenylalanine <=> NH4(+) + keto-phenylpyruvate + hydrogen peroxide in the intracellular. L-Phenylalanine:oxygen oxidoreductase (deaminating) (EC 1.4.3.2), encoded by RBRH_00490 or RBRH_02292 or RBRH_02874.
- pyruvate + L-phenylalanine <=> keto-phenylpyruvate + L-alanine zwitterion in the intracellular. L-phenylalanine:pyruvate aminotransferase (EC 2.6.1.58), encoded by RBRH_00490 or RBRH_02292 or RBRH_02874.
- benzoate + glycine <=> N-benzoylglycine + H2O in the intracellular. N-Benzoylglycine amidohydrolase (EC 3.5.1.32), encoded by RBRH_03274.
- oxepin-CoA <=> 2-(1,2-epoxy-1,2-dihydrophenyl)acetyl-CoA in the intracellular. 2-(1,2-epoxy-1,2-dihydrophenyl)acetyl-CoA isomerase (EC 5.3.3.18), encoded by RBRH_02376 or MetaCyc_GJIB_1214_MONOMER.
- H2O + 2-(1,2-epoxy-1,2-dihydrophenyl)acetyl-CoA + NADP(+) <=> H(+) + dioxygen + phenylacetyl-CoA(4-) + NADPH in the intracellular. phenylacetyl-CoA:oxygen oxidoreductase (1,2-epoxidizing) (EC 1.14.13.149), encoded by RBRH_00379 or RBRH_00380 or RBRH_00381 or RBRH_00382 or RBRH_00383 or MetaCyc_GJIB_299_MONOMER.
- diphosphate(3-) + AMP + phenylacetyl-CoA(4-) <=> CoA + ATP + phenylacetate in the intracellular. Phenylacetate:CoA ligase (EC 6.2.1.-, 6.2.1.30), encoded by RBRH_02378 or MetaCyc_GJIB_1212_MONOMER.
- H2O + phenylacetyl-CoA(4-) <=> H(+) + CoA + phenylacetate in the intracellular. R09840 (EC 3.1.2.-), encoded by RBRH_02377.
- CoA + 3-oxoadipyl-CoA(5-) <=> acetyl-CoA(4-) + succinyl-CoA(5-) in the intracellular. Succinyl-CoA:acetyl-CoA C-acyltransferase (EC 2.3.1.-, 2.3.1.16, 2.3.1.174), encoded by RBRH_02087.
- CoA + 3-oxo-5,6-dehydrosuberyl-CoA <=> acetyl-CoA(4-) + 2,3-didehydroadipoyl-CoA in the intracellular. R09839, encoded by RBRH_02376.
- H2O + oxepin-CoA <=> 3-oxo-5,6-dehydrosuberyl-CoA semialdehyde in the intracellular. 2-oxepin-2(3H)-ylideneacetyl-CoA hydrolyase (EC 3.7.1.16), no gene assigned.
- H2O + 3-oxo-5,6-dehydrosuberyl-CoA semialdehyde + NADP(+) <=> 2 H(+) + 3-oxo-5,6-dehydrosuberyl-CoA + NADPH in the intracellular. 3-oxo-5,6-dehydrosuberyl-CoA semialdehyde:NADP+ oxidoreductase (EC 1.17.1.7), no gene assigned.

Genes: RBRH_00203, MetaCyc_GJIB_2116_MONOMER, RBRH_02378, MetaCyc_GJIB_1212_MONOMER, RBRH_00200, MetaCyc_GJIB_2119_MONOMER, RBRH_00490, RBRH_02874, RBRH_02292, MetaCyc_GJIB_1311_MONOMER, MetaCyc_GJIB_3104_MONOMER, MetaCyc_GJIB_2172_MONOMER, MetaCyc_GJIB_2363_MONOMER, MetaCyc_GJIB_2982_MONOMER, RBRH_01733, RBRH_02691, MetaCyc_GJIB_259_MONOMER, RBRH_03274, RBRH_00379, RBRH_00380, RBRH_00381, RBRH_00382, RBRH_00383, MetaCyc_GJIB_299_MONOMER, RBRH_02376, MetaCyc_GJIB_1214_MONOMER, RBRH_02234, RBRH_02373, RBRH_02377, RBRH_02087, RBRH_00202, MetaCyc_GJIB_2117_MONOMER, MetaCyc_GJIB_3449_MONOMER